# Nucleotide metabolism - Zymomonas mobilis subsp. mobilis ATCC 10988
KEGG pathway zmm01232
Organism: Zymomonas mobilis subsp. mobilis ATCC 10988 (Prokaryotes > Bacteria > Alphaproteobacteria > Zymomonas)
The steps and any description are KEGG's general ones. This genome's genes are matched to them by orthology.
Class: Pathway map

## Guanine ribonucleotide biosynthesis, IMP => GDP,GTP (module M00050, partly present)
1) IMP => Xanthosine 5'-phosphate. IMP + NAD+ + H2O <=> Xanthosine 5'-phosphate + NADH + H+ (R01130, EC 1.1.1.205). Catalysed by IMP dehydrogenase: Zmob_0029.
2) Xanthosine 5'-phosphate => GMP. ATP + Xanthosine 5'-phosphate + Ammonia <=> AMP + Diphosphate + GMP (R01230, EC 6.3.5.2). Catalysed by GMP synthase (glutamine-hydrolysing): Zmob_0076, Zmob_1302. Alternatively: ATP + Xanthosine 5'-phosphate + L-Glutamine + H2O <=> AMP + Diphosphate + GMP + L-Glutamate (R01231, EC 6.3.5.2). Catalysed by GMP synthase (glutamine-hydrolysing): Zmob_0076, Zmob_1302.
3) GMP <=> GDP. ATP + GMP <=> ADP + GDP (R00332, EC 2.7.4.8). Catalysed by guanylate kinase: Zmob_0968.
4) GDP <=> GTP. Reaction R00330. No gene is listed for this step.

## Deoxyribonucleotide biosynthesis, ADP/GDP/CDP/UDP => dATP/dGTP/dCTP/dUTP (module M00053, partly present)
1) ADP => dADP. dADP + Thioredoxin disulfide + H2O <=> Thioredoxin + ADP (R02017, EC 1.17.4.1). Catalysed by ribonucleoside-diphosphate reductase alpha chain: Zmob_0277; ribonucleoside-diphosphate reductase beta chain: Zmob_0977.
2) dADP <=> dATP. Reaction R01137. No gene is listed for this step.
3) New starting compound: GDP => dGDP. dGDP + Thioredoxin disulfide + H2O <=> GDP + Thioredoxin (R02019, EC 1.17.4.1). Catalysed by ribonucleoside-diphosphate reductase alpha chain: Zmob_0277; ribonucleoside-diphosphate reductase beta chain: Zmob_0977.
4) dGDP <=> dGTP. Reaction R01857. No gene is listed for this step.
5) New starting compound: CDP => dCDP. dCDP + Thioredoxin disulfide + H2O <=> Thioredoxin + CDP (R02024, EC 1.17.4.1). Catalysed by ribonucleoside-diphosphate reductase alpha chain: Zmob_0277; ribonucleoside-diphosphate reductase beta chain: Zmob_0977.
6) dCDP <=> dCTP. Reaction R02326. No gene is listed for this step.
7) New starting compound: UDP <=> dUDP. dUDP + Thioredoxin disulfide + H2O <=> Thioredoxin + UDP (R02018, EC 1.17.4.1). Catalysed by ribonucleoside-diphosphate reductase alpha chain: Zmob_0277; ribonucleoside-diphosphate reductase beta chain: Zmob_0977.
8) dUDP <=> dUTP. Reaction R02331. No gene is listed for this step.

## Pyrimidine deoxyribonucleotide biosynthesis, UDP => dTTP (module M00938, partly present)
1) UDP <=> dUDP. Reaction R02018 (Zmob_0277, Zmob_0977), as in step 7 of module M00053.
2) dUDP <=> dUTP. Reaction R02331. No gene is listed for this step.
3) dUTP => dUMP. dUTP + H2O <=> dUMP + Diphosphate (R02100, EC 3.6.1.23). Catalysed by dUTP diphosphatase: Zmob_0139.
4) dUMP => dTMP. dUMP + 5,10-Methylenetetrahydrofolate <=> Dihydrofolate + dTMP (R02101, EC 2.1.1.45). Catalysed by thymidylate synthase: Zmob_1389.
5) dTMP => dTDP. ATP + dTMP <=> ADP + dTDP (R02094, EC 2.7.4.9). Catalysed by dTMP kinase: Zmob_0230.
6) dTDP <=> dTTP. Reaction R02093. No gene is listed for this step.

## Adenine ribonucleotide degradation, AMP => Urate (module M00958, partly present)
1) AMP => IMP. Reaction R00181. No gene is listed for this step.
2) IMP => Inosine. IMP + H2O <=> Inosine + Orthophosphate (R01126, EC 3.1.3.5). Catalysed by 5'/3'-nucleotidase: Zmob_0322.
3) From the substrate of step 1: AMP => Adenosine. AMP + H2O <=> Adenosine + Orthophosphate (R00183, EC 3.1.3.5). Catalysed by 5'/3'-nucleotidase: Zmob_0322.
4) Adenosine => Inosine. Adenosine + H2O <=> Inosine + Ammonia (R01560, EC 3.5.4.4). Catalysed by adenosine deaminase: Zmob_1171, Zmob_1770; purine-nucleoside/S-methyl-5'-thioadenosine phosphorylase / adenosine deaminase: Zmob_1417.
5) Inosine <=> Hypoxanthine. Inosine + Orthophosphate <=> Hypoxanthine + alpha-D-Ribose 1-phosphate (R01863, EC 2.4.2.1). Catalysed by purine-nucleoside/S-methyl-5'-thioadenosine phosphorylase / adenosine deaminase: Zmob_1417.
6) Hypoxanthine => Xanthine. Reaction R01768 or R01769. No gene is listed for this step.
7) Xanthine => Urate. Reaction R02103 or R02107. No gene is listed for this step.

## Adenine ribonucleotide biosynthesis, IMP => ADP,ATP (module M00049, partly present)
1) IMP => N6-(1,2-Dicarboxyethyl)-AMP. GTP + IMP + L-Aspartate <=> GDP + Orthophosphate + N6-(1,2-Dicarboxyethyl)-AMP (R01135, EC 6.3.4.4). Catalysed by adenylosuccinate synthase: Zmob_1453.
2) N6-(1,2-Dicarboxyethyl)-AMP => AMP. N6-(1,2-Dicarboxyethyl)-AMP <=> Fumarate + AMP (R01083, EC 4.3.2.2). Catalysed by adenylosuccinate lyase: Zmob_0618.
3) AMP <=> ADP. ATP + AMP <=> 2 ADP (R00127, EC 2.7.4.3). Catalysed by adenylate kinase: Zmob_1065.
4) ADP <=> ATP. Reaction R00331. No gene is listed for this step.

## Pyrimidine ribonucleotide biosynthesis, UMP => UDP/UTP,CDP/CTP (module M00052, partly present)
1) UMP <=> UDP. ATP + UMP <=> ADP + UDP (R00158, EC 2.7.4.22). Catalysed by uridylate kinase: Zmob_0173.
2) UDP <=> UTP. Reaction R00156. No gene is listed for this step.
3) UTP => CTP. ATP + UTP + Ammonia <=> ADP + Orthophosphate + CTP (R00571, EC 6.3.4.2). Catalysed by CTP synthase: Zmob_0992. Alternatively: ATP + UTP + L-Glutamine + H2O <=> ADP + Orthophosphate + CTP + L-Glutamate (R00573, EC 6.3.4.2). Catalysed by CTP synthase: Zmob_0992.
4) CTP <=> CDP. Reaction R00570. No gene is listed for this step.

## Guanine ribonucleotide degradation, GMP => Urate (module M00959, partly present)
1) GMP => Guanosine. GMP + H2O <=> Guanosine + Orthophosphate (R01227, EC 3.1.3.5). Catalysed by 5'/3'-nucleotidase: Zmob_0322.
2) Guanosine <=> Guanine. Guanosine + Orthophosphate <=> Guanine + alpha-D-Ribose 1-phosphate (R02147, EC 2.4.2.1). Catalysed by purine-nucleoside/S-methyl-5'-thioadenosine phosphorylase / adenosine deaminase: Zmob_1417.
3) Guanine => Xanthine. Guanine + H2O <=> Xanthine + Ammonia (R01676, EC 3.5.4.3). Catalysed by guanine deaminase: Zmob_0364.
4) Xanthine => Urate. Reaction R02103 or R02107. No gene is listed for this step.

## Further reactions
* Adenine => Hypoxanthine. Adenine + H2O <=> Hypoxanthine + Ammonia (R01244, EC 3.5.4.2). Catalysed by adenine deaminase: Zmob_0335.
* dGTP => Deoxyguanosine. dGTP + H2O <=> Deoxyguanosine + Triphosphate (R01856, EC 3.1.5.1). Catalysed by dGTPase: Zmob_0454, Zmob_1634.
* dGMP => Deoxyguanosine. dGMP + H2O <=> Deoxyguanosine + Orthophosphate (R01968, EC 3.1.3.5). Catalysed by 5'/3'-nucleotidase: Zmob_0322.
* dGMP <=> dGDP. ATP + dGMP <=> ADP + dGDP (R02090, EC 2.7.4.8). Catalysed by guanylate kinase: Zmob_0968.
* UMP => Uridine. UMP + H2O <=> Uridine + Orthophosphate (R00963, EC 3.1.3.5). Catalysed by 5'/3'-nucleotidase: Zmob_0322.
* CMP => Cytidine. CMP + H2O <=> Cytidine + Orthophosphate (R00511, EC 3.1.3.5). Catalysed by 5'/3'-nucleotidase: Zmob_0322.
* CMP <=> CDP. ATP + CMP <=> ADP + CDP (R00512, EC 2.7.4.25). Catalysed by CMP/dCMP kinase: Zmob_1355.
* Cytidine => Uridine. Cytidine + H2O <=> Uridine + Ammonia (R01878, EC 3.5.4.5). Catalysed by cytidine deaminase: Zmob_0433.
* dUMP => dUDP. ATP + dUMP <=> ADP + dUDP (R02098, EC 2.7.4.9). Catalysed by dTMP kinase: Zmob_0230.
* dUMP => Deoxyuridine. dUMP + H2O <=> Deoxyuridine + Orthophosphate (R02102, EC 3.1.3.5). Catalysed by 5'/3'-nucleotidase: Zmob_0322.
* Deoxyuridine => dUMP. ATP + Deoxyuridine <=> ADP + dUMP (R02099, EC 2.7.1.21). Catalysed by thymidine kinase: Zmob_1079.
* dCMP => Deoxycytidine. dCMP + H2O <=> Deoxycytidine + Orthophosphate (R01664, EC 3.1.3.5). Catalysed by 5'/3'-nucleotidase: Zmob_0322.
* dCMP <=> dCDP. ATP + dCMP <=> ADP + dCDP (R01665, EC 2.7.4.25). Catalysed by CMP/dCMP kinase: Zmob_1355.
* Deoxycytidine => Deoxyuridine. Deoxycytidine + H2O <=> Deoxyuridine + Ammonia (R02485, EC 3.5.4.5). Catalysed by cytidine deaminase: Zmob_0433.
* dCTP => dUTP. dCTP + H2O <=> dUTP + Ammonia (R02325, EC 3.5.4.13). Catalysed by dCTP deaminase: Zmob_0434.
* dTMP => Thymidine. dTMP + H2O <=> Thymidine + Orthophosphate (R01569, EC 3.1.3.5). Catalysed by 5'/3'-nucleotidase: Zmob_0322.
* Thymidine => dTMP. ATP + Thymidine <=> ADP + dTMP (R01567, EC 2.7.1.21). Catalysed by thymidine kinase: Zmob_1079.
* dTTP => dTMP. dTTP + H2O <=> dTMP + Diphosphate (R11323, EC 3.6.1.9, 3.6.1.-). Catalysed by nucleoside triphosphate diphosphatase: Zmob_0225; nucleoside triphosphate pyrophosphatase: Zmob_0297, Zmob_0763.
* Adenosine <=> Adenine. Adenosine + Orthophosphate <=> Adenine + alpha-D-Ribose 1-phosphate (R01561, EC 2.4.2.1). Catalysed by purine-nucleoside/S-methyl-5'-thioadenosine phosphorylase / adenosine deaminase: Zmob_1417.
* Xanthosine 5'-phosphate => Xanthosine. Xanthosine 5'-phosphate + H2O <=> Xanthosine + Orthophosphate (R02719, EC 3.1.3.5). Catalysed by 5'/3'-nucleotidase: Zmob_0322.
* ATP => AMP. ATP + H2O <=> AMP + Diphosphate (R00087, EC 3.6.1.9). Catalysed by nucleoside triphosphate diphosphatase: Zmob_0225.
* ATP => dATP. ATP + Formate <=> dATP + CO2 + H2O (R11634, EC 1.1.98.6). Catalysed by ribonucleoside-triphosphate reductase (formate): Zmob_0286.
* GTP => GMP. GTP + H2O <=> GMP + Diphosphate (R00426, EC 3.6.1.9). Catalysed by nucleoside triphosphate diphosphatase: Zmob_0225.
* GTP => dGTP. GTP + Formate <=> dGTP + CO2 + H2O (R11633, EC 1.1.98.6). Catalysed by ribonucleoside-triphosphate reductase (formate): Zmob_0286.
* UTP => UMP. UTP + H2O <=> UMP + Diphosphate (R00662, EC 3.6.1.9, 3.6.1.-). Catalysed by nucleoside triphosphate diphosphatase: Zmob_0225; nucleoside triphosphate pyrophosphatase: Zmob_0297, Zmob_0763.
* UTP => dUTP. UTP + Formate <=> dUTP + CO2 + H2O (R11635, EC 1.1.98.6). Catalysed by ribonucleoside-triphosphate reductase (formate): Zmob_0286.
* CTP => CMP. CTP + H2O <=> CMP + Diphosphate (R00515, EC 3.6.1.9, 3.6.1.-). Catalysed by nucleoside triphosphate diphosphatase: Zmob_0225; nucleoside triphosphate pyrophosphatase: Zmob_0297, Zmob_0763.
* CTP => dCTP. CTP + Formate <=> dCTP + CO2 + H2O (R11636, EC 1.1.98.6). Catalysed by ribonucleoside-triphosphate reductase (formate): Zmob_0286.
* XTP => Xanthosine 5'-phosphate. XTP + H2O <=> Xanthosine 5'-phosphate + Diphosphate (R02720, EC 3.6.1.66). Catalysed by XTP/dITP diphosphohydrolase: Zmob_1185, Zmob_1771.
* dITP => 2'-Deoxyinosine 5'-phosphate. dITP + H2O <=> 2'-Deoxyinosine 5'-phosphate + Diphosphate (R03531, EC 3.6.1.66). Catalysed by XTP/dITP diphosphohydrolase: Zmob_1185, Zmob_1771.
* 2'-Deoxyinosine 5'-phosphate => Deoxyinosine. 2'-Deoxyinosine 5'-phosphate + H2O <=> Deoxyinosine + Orthophosphate (R12958, EC 3.1.3.5). Catalysed by 5'/3'-nucleotidase: Zmob_0322.
* dAMP <=> dADP. ATP + dAMP <=> ADP + dADP (R01547, EC 2.7.4.3). Catalysed by adenylate kinase: Zmob_1065.
* dAMP => Deoxyadenosine. dAMP + H2O <=> Deoxyadenosine + Orthophosphate (R02088, EC 3.1.3.5). Catalysed by 5'/3'-nucleotidase: Zmob_0322.
* Deoxyadenosine => Deoxyinosine. Deoxyadenosine + H2O <=> Deoxyinosine + Ammonia (R02556, EC 3.5.4.4). Catalysed by adenosine deaminase: Zmob_1171, Zmob_1770.
